One subsystem of 947 (emmaatlls/git_repository_emma), a genome-scale metabolic model of an organism or community that the file does not name: 13 reactions and 16 genes.
The model file names no subsystems; reactions are grouped by the subsystem or pathway that their identifiers have in BiGG, VMH, KEGG or MetaCyc, so a group may be only a fragment of its pathway.

1. Alkaline phosphatase  Dihydroneopterin, EC 3.1.3.1
   2-Amino-4-hydroxy-6-(erythro-1,2,3-trihydroxypropyl)dihydropteridine triphosphate + 3 H2O -> Dihydroneopterin + 2 H+ + 3 Phosphate  (cytosol)
   Genes: BCAAOG_01885

2. Glycolaldehyde dehydrogenase, EC 1.2.1.21
   Glycolaldehyde + H2O + NAD+ -> Glycolate + 2 H+ + NADH  (cytosol)
   Genes: BCAAOG_00565 or BCAAOG_03416

3. 2-amino-4-hydroxy-6-hydroxymethyldihydropteridine diphosphokinase
   2 Amino 4 hydroxy 6 hydroxymethyl 7 8 dihydropteridine + ATP -> 2 Amino 4 hydroxy 6 hydroxymethyl 7 8 dihydropteridine diphosphate + AMP + H+  (cytosol)
   Genes: BCAAOG_01933

4. Dihydropteroate synthase, EC 2.5.1.15
   2 Amino 4 hydroxy 6 hydroxymethyl 7 8 dihydropteridine diphosphate + 4-Aminobenzoate -> Dihydropteroate + Diphosphate  (cytosol)
   Genes: BCAAOG_01948

5. Aminomethyltransferase, EC 2.1.2.10
   5-Formyltetrahydrofolate + H+ -> H2O + 5,10-Methenyltetrahydrofolate  (cytosol)
   Genes: BCAAOG_00636 or BCAAOG_02911

6. Methenyltetrahydrofolate cyclohydrolase, EC 1.5.1.15, 3.5.4.9
   H2O + 5,10-Methenyltetrahydrofolate <-> 10-Formyltetrahydrofolate + H+  (cytosol)
   Genes: BCAAOG_02301

7. Formyltetrahydrofolate deformylase, EC 3.5.1.10
   10-Formyltetrahydrofolate + H2O -> Formate + H+ + 5,6,7,8-Tetrahydrofolate  (cytosol)
   Genes: BCAAOG_02062 or BCAAOG_03125

8. Glycine Cleavage System, EC 1.4.4.2, 1.8.1.4, 2.1.2.10
   Glycine + NAD+ + 5,6,7,8-Tetrahydrofolate -> CO2 + 5,10-Methylenetetrahydrofolate + NADH + Ammonium  (cytosol)
   Genes: BCAAOG_00635 or (BCAAOG_00633 and BCAAOG_00634) or (BCAAOG_00635 and BCAAOG_00636)

9. Methylenetetrahydrofolate dehydrogenase (NADP), EC 1.5.1.5
   5,10-Methylenetetrahydrofolate + NADP+ <-> 5,10-Methenyltetrahydrofolate + NADPH  (cytosol)
   Genes: BCAAOG_02301

10. Tetrahydrofolate aminomethyltransferase, EC 2.1.2.10
   H2O + 5,10-Methenyltetrahydrofolate -> 5-Formyltetrahydrofolate + H+  (cytosol)
   Genes: BCAAOG_01923

11. 5 formethyltetrahydrofolate cyclo ligase, EC 6.3.3.2
   5-Formyltetrahydrofolate + ATP -> ADP + 5,10-Methenyltetrahydrofolate + Phosphate  (cytosol)
   Genes: BCAAOG_02911

12. 5,10-methylenetetrahydrofolate reductase (NADH), EC 1.5.1.20
   2 H+ + 5,10-Methylenetetrahydrofolate + NADH -> 5-Methyltetrahydrofolate + NAD+  (cytosol)
   Genes: BCAAOG_00834

13. 5 10 methylenetetrahydrofolatereductase  NADPH, EC 1.5.1.20
   2 H+ + 5,10-Methylenetetrahydrofolate + NADPH -> 5-Methyltetrahydrofolate + NADP+  (cytosol)
   Genes: BCAAOG_03126

Genes: BCAAOG_01885, BCAAOG_01948, BCAAOG_00636, BCAAOG_02911, BCAAOG_02062, BCAAOG_03125, BCAAOG_00565, BCAAOG_03416, BCAAOG_00635, BCAAOG_00633, BCAAOG_00634, BCAAOG_01933, BCAAOG_02301, BCAAOG_00834, BCAAOG_03126, BCAAOG_01923

Subsystem: Folate Metabolism